RNA polymerase - Cereibacter sphaeroides 2.4.1
KEGG pathway rsp03020
Organism: Cereibacter sphaeroides 2.4.1 (Prokaryotes > Bacteria > Alphaproteobacteria > Cereibacter)
Projected from a reference pathway through KEGG orthologs, so not all of it need apply to this organism.
Class: Genetic Information Processing > Transcription

[Genes]
rpoB (RSP_1699): DNA-directed RNA polymerase beta subunit [K03043; EC 2.7.7.6]
rpoC (RSP_1712): DNA-directed RNA polymerase beta' subunit [K03046; EC 2.7.7.6]
rpoA (RSP_1739): DNA-directed RNA polymerase subunit alpha [K03040; EC 2.7.7.6]
rpoZ (RSP_1669): DNA-directed RNA polymerase subunit omega [K03060; EC 2.7.7.6]
